One subsystem of TorientalisShintoku (maureencarey/paradigm), a genome-scale metabolic model of an organism or community that the file does not name: 20 reactions and 36 genes.
The model file names no subsystems; reactions are grouped by the subsystem or pathway that their identifiers have in BiGG, VMH, KEGG or MetaCyc, so a group may be only a fragment of its pathway.

1. Alanyl-tRNA synthetase, EC 6.1.1.7
   L-Alanine + ATP + TRNA(Ala) -> L-Alanyl-tRNA(Ala) + AMP + Diphosphate  (cytosol)
   Genes: TOT_010000953-t26_1-p1

2. Arginyl-tRNA synthetase, EC 6.1.1.19
   L-Arginine + ATP + TRNA(Arg) -> AMP + L-Arginyl-tRNA(Arg) + Diphosphate  (cytosol)
   Genes: TOT_010001337-t26_1-p1 or TOT_040000577-t26_1-p1

3. Aspartyl-tRNA synthetase, EC 6.1.1.23, 6.1.1.12
   L-Aspartate + ATP + TRNA(Asp) -> AMP + L-Aspartyl-tRNA(Asp) + Diphosphate  (cytosol)
   Genes: TOT_030000362-t26_1-p1

4. Lysyl-tRNA synthetase, EC 6.1.1.6
   ATP + L-Lysine + TRNA(Lys) -> AMP + L-Lysine-tRNA (Lys) + Diphosphate  (cytosol)
   Genes: TOT_030000464-t26_1-p1 or TOT_040000444-t26_1-p1

5. Valyl-tRNA synthetase, EC 6.1.1.9
   ATP + TRNA(Val) + L-Valine -> AMP + Diphosphate + L-Valyl-tRNA(Val)  (cytosol)
   Genes: TOT_030000712-t26_1-p1 or TOT_040000187-t26_1-p1 or TOT_040000354-t26_1-p1

6. Phenylalanyl-tRNA synthetase, EC 6.1.1.20
   ATP + L-Phenylalanine + TRNA(Phe) -> AMP + L-Phenylalanyl-tRNA(Phe) + Diphosphate  (cytosol)
   Genes: (TOT_040000067-t26_1-p1 and TOT_040000310-t26_1-p1) or TOT_040000067-t26_1-p1 or TOT_040000310-t26_1-p1

7. Seryl-tRNA synthetase (selenocystein), EC 6.1.1.11
   ATP + L-Serine + TRNA(SeCys) -> AMP + Diphosphate + L-Seryl-tRNA(Sec)  (cytosol)
   Genes: TOT_010000148-t26_1-p1 or TOT_030000613-t26_1-p1

8. Cysteinyl-tRNA synthetase, EC 6.1.1.15, 6.1.1.16
   ATP + L-Cysteine + TRNA(Cys) -> AMP + L-Cysteinyl-tRNA(Cys) + Diphosphate  (cytosol)
   Genes: TOT_030000799-t26_1-p1 or TOT_040000339-t26_1-p1

9. Leucyl-tRNA synthetase, EC 6.1.1.4
   ATP + L-Leucine + TRNA(Leu) -> AMP + L-Leucyl-tRNA(Leu) + Diphosphate  (cytosol)
   Genes: TOT_030000436-t26_1-p1 or TOT_040000339-t26_1-p1

10. Methionyl-tRNA synthetase, EC 6.1.1.10
   ATP + L-Methionine + TRNA(Met) -> AMP + L-Methionyl-tRNA (Met) + Diphosphate  (cytosol)
   Genes: TOT_010001152-t26_1-p1 or TOT_020000112-t26_1-p1 or TOT_030000712-t26_1-p1

11. Threonyl-tRNA synthetase, EC 6.1.1.3
   ATP + L-Threonine + TRNA(Thr) -> AMP + Diphosphate + L-Threonyl-tRNA(Thr)  (cytosol)
   Genes: TOT_010000904-t26_1-p1

12. Tryptophanyl-tRNA synthetase, EC 6.1.1.2
   ATP + TRNA(Trp) + L-Tryptophan -> AMP + Diphosphate + L-Tryptophanyl-tRNA(Trp)  (cytosol)
   Genes: TOT_010000494-t26_1-p1 or TOT_040000152-t26_1-p1

13. Asparaginyl-tRNA synthetase, EC 6.1.1.22
   L-Asparagine + ATP + TRNA Asn C10H17O10PR2 -> AMP + L-Asparaginyl-tRNA(Asn) + Diphosphate  (cytosol)
   Genes: TOT_010000773-t26_1-p1 or TOT_020000843-t26_1-p1 or TOT_030000362-t26_1-p1

14. Glutaminyl-tRNA synthetase, EC 6.1.1.18
   ATP + L-Glutamine + TRNA(Gln) -> AMP + L-Glutaminyl-tRNA(Gln) + Diphosphate  (cytosol)
   Genes: (TOT_010001200-t26_1-p1 and TOT_040000048-t26_1-p1) or TOT_010001344-t26_1-p1 or TOT_020000303-t26_1-p1

15. Glycyl-tRNA synthetase, EC 6.1.1.14
   ATP + Glycine + TRNA(Gly) -> AMP + Glycyl-tRNA(Gly) + Diphosphate  (cytosol)
   Genes: TOT_010000404-t26_1-p1

16. Histidyl-tRNA synthetase, EC 6.1.1.21
   ATP + L-Histidine + TRNA(His) -> AMP + L-Histidyl-tRNA(His) + Diphosphate  (cytosol)
   Genes: TOT_010000131-t26_1-p1 or TOT_020000424-t26_1-p1

17. Isoleucyl-tRNA synthetase, EC 6.1.1.5
   ATP + L-Isoleucine + TRNA(Ile) -> AMP + L-Isoleucyl-tRNA(Ile) + Diphosphate  (cytosol)
   Genes: TOT_020000290-t26_1-p1 or TOT_020001066-t26_1-p1 or TOT_030000712-t26_1-p1

18. Prolyl-tRNA synthetase, EC 6.1.1.15
   ATP + L-Proline + TRNA(Pro) -> AMP + Diphosphate + L-Prolyl-tRNA(Pro)  (cytosol)
   Genes: TOT_010000152-t26_1-p1 or TOT_020000026-t26_1-p1

19. Seryl-tRNA synthetase, EC 6.1.1.11
   ATP + L-Serine + TRNA(Ser) -> AMP + Diphosphate + L-Seryl-tRNA(Ser)  (cytosol)
   Genes: TOT_010000148-t26_1-p1 or TOT_030000613-t26_1-p1

20. Tyrosyl-tRNA synthetase, EC 6.1.1.1
   ATP + TRNA(Tyr) + L-Tyrosine -> AMP + Diphosphate + L-Tyrosyl-tRNA(Tyr)  (cytosol)
   Genes: TOT_010000714-t26_1-p1 or TOT_040000556-t26_1-p1

Genes: TOT_010000953-t26_1-p1, TOT_010001337-t26_1-p1, TOT_040000577-t26_1-p1, TOT_030000362-t26_1-p1, TOT_030000464-t26_1-p1, TOT_040000444-t26_1-p1, TOT_030000712-t26_1-p1, TOT_040000187-t26_1-p1, TOT_040000354-t26_1-p1, TOT_040000067-t26_1-p1, TOT_040000310-t26_1-p1, TOT_010000148-t26_1-p1, TOT_030000613-t26_1-p1, TOT_030000799-t26_1-p1, TOT_040000339-t26_1-p1, TOT_030000436-t26_1-p1, TOT_010001152-t26_1-p1, TOT_020000112-t26_1-p1, TOT_010000904-t26_1-p1, TOT_010000494-t26_1-p1, TOT_040000152-t26_1-p1, TOT_010000773-t26_1-p1, TOT_020000843-t26_1-p1, TOT_010001200-t26_1-p1, TOT_040000048-t26_1-p1, TOT_010001344-t26_1-p1, TOT_020000303-t26_1-p1, TOT_010000404-t26_1-p1, TOT_010000131-t26_1-p1, TOT_020000424-t26_1-p1, TOT_020000290-t26_1-p1, TOT_020001066-t26_1-p1, TOT_010000152-t26_1-p1, TOT_020000026-t26_1-p1, TOT_010000714-t26_1-p1, TOT_040000556-t26_1-p1

Subsystem: tRNA charging